Fatty acid synthesis in Pseudomonas fluorescens WH6
Subsystem of AGORA2 Pseudomonas fluorescens WH6, a genome-scale metabolic model of Pseudomonas fluorescens WH6, version 2.01. It holds 115 reactions and 24 genes.
Reactions are grouped by the subsystem they have in other AGORA2 strains.

- 10-methyl-undecanoyl-ACP + H+ + Malonyl-[acyl-carrier protein] => 12-methyl-3-oxo-tridecanoyl-ACP + acyl carrier protein + CO2 in the cytoplasm. 10-methyl-undecanoyl-ACPmalonyl-[acyl-carrier-protein] C-acyltransferase (decarboxylating) (EC 2.3.1.41), encoded by (PFWH6_RS20350 or PFWH6_RS20810) and (PFWH6_RS13790 or PFWH6_RS21670).
- 12-methyl-3-oxo-tridecanoyl-ACP + H+ + NADPH <=> 12-methyl-3-hydroxy-tridecanoyl-ACP + NADP+ in the cytoplasm. 12-methyl-3-oxo-tridecanoyl-ACPNADP+ oxidoreductase (EC 1.1.1.100), encoded by PFWH6_RS03170 or PFWH6_RS14155 or PFWH6_RS13425 or PFWH6_RS08870 or PFWH6_RS09015 or PFWH6_RS16370 or PFWH6_RS10235 or PFWH6_RS21680.
- 12-methyl-tridecanoyl-ACP + H+ + Malonyl-[acyl-carrier protein] => 14-methyl-3-oxo-pentadecanoyl-ACP + acyl carrier protein + CO2 in the cytoplasm. 12-methyl-tridecanoyl-ACPmalonyl-[acyl-carrier-protein] C-acyltransferase (decarboxylating) (EC 2.3.1.41), encoded by (PFWH6_RS20350 or PFWH6_RS20810) and (PFWH6_RS21670 or PFWH6_RS13790).
- 14-methyl-3-oxo-pentadecanoyl-ACP + H+ + NADPH <=> 14-methyl-3-hydroxy-pentadecanoyl-ACP + NADP+ in the cytoplasm. 14-methyl-3-oxo-pentadecanoyl-ACPNADP+ oxidoreductase (EC 1.1.1.100), encoded by PFWH6_RS09015 or PFWH6_RS16370 or PFWH6_RS14155 or PFWH6_RS03170 or PFWH6_RS13425 or PFWH6_RS08870 or PFWH6_RS21680 or PFWH6_RS10235.
- 2-methylpropionyl-ACP,isobutyryl-ACP + H+ + Malonyl-[acyl-carrier protein] => 4-methyl-3-oxo-pentanoyl-ACP + acyl carrier protein + CO2 in the cytoplasm. 2-methylpropionyl-ACPmalonyl-[acyl-carrier-protein] C-acyltransferase (decarboxylating) (EC 2.3.1.41), encoded by (PFWH6_RS20810 or PFWH6_RS20350) and (PFWH6_RS21670 or PFWH6_RS13790).
- 4-methyl-3-oxo-pentanoyl-ACP + H+ + NADPH <=> 4-methyl-3-hydroxy-pentanoyl-ACP + NADP+ in the cytoplasm. 4-methyl-3-oxo-pentanoyl-ACPNADP+ oxidoreductase (EC 1.1.1.100), encoded by PFWH6_RS14155 or PFWH6_RS03170 or PFWH6_RS08870 or PFWH6_RS13425 or PFWH6_RS09015 or PFWH6_RS16370 or PFWH6_RS10235 or PFWH6_RS21680.
- 3-methylbutanoyl-ACP,isovaleryl-ACP + H+ + Malonyl-[acyl-carrier protein] => 5-methyl-3-oxo-hexanoyl-ACP + acyl carrier protein + CO2 in the cytoplasm. 3-methylbutanoyl-ACPmalonyl-[acyl-carrier-protein] C-acyltransferase (decarboxylating) (EC 2.3.1.41), encoded by (PFWH6_RS20350 or PFWH6_RS20810) and (PFWH6_RS21670 or PFWH6_RS13790).
- 5-methyl-3-oxo-hexanoyl-ACP + H+ + NADPH <=> 5-methyl-3-hydroxy-hexanoyl-ACP + NADP+ in the cytoplasm. 5-methyl-3-oxo-hexanoyl-ACPNADP+ oxidoreductase (EC 1.1.1.100), encoded by PFWH6_RS13425 or PFWH6_RS08870 or PFWH6_RS03170 or PFWH6_RS14155 or PFWH6_RS16370 or PFWH6_RS09015 or PFWH6_RS10235 or PFWH6_RS21680.
- 5-methyl-3-hydroxy-hexanoyl-ACP => 5-methyl-trans-hex-2-enoyl-ACP + H2O in the cytoplasm. 5-methyl-3-hydroxy-hexanoyl-ACP hydro-lyase (EC 4.2.1.59), no gene assigned.
- 5-methyl-trans-hex-2-enoyl-ACP + H+ + NADPH => 5-methyl-hexanoyl-ACP + NADP+ in the cytoplasm. 5mthex2eACP[c][e]:nad[c]P+ oxidoreductase (A-specific) (EC 1.3.1.10), no gene assigned.
- 5-methyl-hexanoyl-ACP + H+ + Malonyl-[acyl-carrier protein] => 7-methyl-3-oxo-octanoyl-ACP + acyl carrier protein + CO2 in the cytoplasm. 5-methyl-hexanoyl-ACPmalonyl-[acyl-carrier-protein] C-acyltransferase (decarboxylating) (EC 2.3.1.41), encoded by (PFWH6_RS21670 or PFWH6_RS13790) and (PFWH6_RS20810 or PFWH6_RS20350).
- 7-methyl-3-oxo-octanoyl-ACP + H+ + NADPH <=> 7-methyl-3-hydroxy-octanoyl-ACP + NADP+ in the cytoplasm. 7-methyl-3-oxo-octanoyl-ACPNADP+ oxidoreductase (EC 1.1.1.100), encoded by PFWH6_RS16370 or PFWH6_RS09015 or PFWH6_RS13425 or PFWH6_RS08870 or PFWH6_RS03170 or PFWH6_RS14155 or PFWH6_RS21680 or PFWH6_RS10235.
- 7-methyl-3-hydroxy-octanoyl-ACP => 7-methyl-trans-oct-2-enoyl-ACP + H2O in the cytoplasm. 7-methyl-3-hydroxy-octanoyl-ACP hydro-lyase (EC 4.2.1.59), no gene assigned.
- 7-methyl-trans-oct-2-enoyl-ACP + H+ + NADPH => 7-methyl-octanoyl-ACP + NADP+ in the cytoplasm. 7mtoct2eACP[c][e]:nad[c]P+ oxidoreductase (A-specific) (EC 1.3.1.10), no gene assigned.
- 7-methyl-octanoyl-ACP + H+ + Malonyl-[acyl-carrier protein] => 9-methyl-3-oxo-decanoyl-ACP + acyl carrier protein + CO2 in the cytoplasm. 7-methyl-octanoyl-ACPmalonyl-[acyl-carrier-protein] C-acyltransferase (decarboxylating) (EC 2.3.1.41), encoded by (PFWH6_RS13790 or PFWH6_RS21670) and (PFWH6_RS20810 or PFWH6_RS20350).
- 9-methyl-3-oxo-decanoyl-ACP + H+ + NADPH <=> 9-methyl-3-hydroxy-decanoyl-ACP + NADP+ in the cytoplasm. 9-methyl-3-oxo-decanoyl-ACPNADP+ oxidoreductase (EC 1.1.1.100), encoded by PFWH6_RS21680 or PFWH6_RS10235 or PFWH6_RS16370 or PFWH6_RS09015 or PFWH6_RS08870 or PFWH6_RS13425 or PFWH6_RS14155 or PFWH6_RS03170.
- 9-methyl-3-hydroxy-decanoyl-ACP => 9-methyl-trans-dec-2-enoyl-ACP + H2O in the cytoplasm. 9-methyl-3-hydroxy-decanoyl-ACP hydro-lyase (EC 4.2.1.59), no gene assigned.
- 9-methyl-trans-dec-2-enoyl-ACP + H+ + NADH => 9-methyl-decanoyl-ACP + NAD+ in the cytoplasm. 9-methyl-trans-dec-2-enoyl-ACPNAD+ oxidoreductase (A-specific) (EC 1.3.1.9), no gene assigned.
- 9-methyl-decanoyl-ACP + H+ + Malonyl-[acyl-carrier protein] => 11-methyl-3-oxo-dodecanoyl-ACP + acyl carrier protein + CO2 in the cytoplasm. 9-methyl-decanoyl-ACPmalonyl-[acyl-carrier-protein] C-acyltransferase (decarboxylating) (EC 2.3.1.41), encoded by (PFWH6_RS21670 or PFWH6_RS13790) and (PFWH6_RS20350 or PFWH6_RS20810).
- 11-methyl-3-oxo-dodecanoyl-ACP + H+ + NADPH <=> 11-methyl-3-hydroxy-dodecanoyl-ACP + NADP+ in the cytoplasm. 11-methyl-3-oxo-dodecanoyl-ACPNADP+ oxidoreductase (EC 1.1.1.100), encoded by PFWH6_RS13425 or PFWH6_RS08870 or PFWH6_RS03170 or PFWH6_RS14155 or PFWH6_RS16370 or PFWH6_RS09015 or PFWH6_RS10235 or PFWH6_RS21680.
- 11-methyl-3-hydroxy-dodecanoyl-ACP => 11-methyl-trans-dodec-2-enoyl-ACP + H2O in the cytoplasm. 11-methyl-3-hydroxy-dodecanoyl-ACP hydro-lyase (EC 4.2.1.59), no gene assigned.
- 11-methyl-trans-dodec-2-enoyl-ACP + H+ + NADH => 11-methyl-dodecanoyl-ACP + NAD+ in the cytoplasm. 11-methyl-trans-dodec-2-enoyl-ACPNAD+ oxidoreductase (A-specific) (EC 1.3.1.9), no gene assigned.
- 11-methyl-dodecanoyl-ACP + H+ + Malonyl-[acyl-carrier protein] => 13-methyl-3-oxo-tetra-decanoyl-ACP + acyl carrier protein + CO2 in the cytoplasm. 11-methyl-dodecanoyl-ACPmalonyl-[acyl-carrier-protein] C-acyltransferase (decarboxylating) (EC 2.3.1.41), encoded by (PFWH6_RS20350 or PFWH6_RS20810) and (PFWH6_RS13790 or PFWH6_RS21670).
- 13-methyl-3-oxo-tetra-decanoyl-ACP + H+ + NADPH <=> 13-methyl-3-hydroxy-tetra-decanoyl-ACP + NADP+ in the cytoplasm. 13-methyl-3-oxo-tetra-decanoyl-ACPNADP+ oxidoreductase (EC 1.1.1.100), encoded by PFWH6_RS21680 or PFWH6_RS10235 or PFWH6_RS16370 or PFWH6_RS09015 or PFWH6_RS13425 or PFWH6_RS08870 or PFWH6_RS14155 or PFWH6_RS03170.
- 13-methyl-3-hydroxy-tetra-decanoyl-ACP => 13-methyl-trans-tetra-dec-2-enoyl-ACP + H2O in the cytoplasm. 13-methyl-3-hydroxy-tetra-decanoyl-ACP hydro-lyase (EC 4.2.1.59), no gene assigned.
- 13-methyl-trans-tetra-dec-2-enoyl-ACP + H+ + NADH => 13-methyl-tetra-decanoyl-ACP + NAD+ in the cytoplasm. 13-methyl-trans-tetra-dec-2-enoyl-ACPNAD+ oxidoreductase (A-specific) (EC 1.3.1.9), no gene assigned.
- 13-methyl-tetra-decanoyl-ACP + H+ + Malonyl-[acyl-carrier protein] => 15-methyl-3-oxo-hexa-decanoyl-ACP + acyl carrier protein + CO2 in the cytoplasm. 13-methyl-tetra-decanoyl-ACPmalonyl-[acyl-carrier-protein] C-acyltransferase (decarboxylating) (EC 2.3.1.41), encoded by (PFWH6_RS20810 or PFWH6_RS20350) and (PFWH6_RS21670 or PFWH6_RS13790).
- 15-methyl-3-oxo-hexa-decanoyl-ACP + H+ + NADPH <=> 15-methyl-3-hydroxy-hexa-decanoyl-ACP + NADP+ in the cytoplasm. 15-methyl-3-oxo-hexa-decanoyl-ACPNADP+ oxidoreductase (EC 1.1.1.100), encoded by PFWH6_RS21680 or PFWH6_RS10235 or PFWH6_RS16370 or PFWH6_RS09015 or PFWH6_RS13425 or PFWH6_RS08870 or PFWH6_RS03170 or PFWH6_RS14155.
- 15-methyl-3-hydroxy-hexa-decanoyl-ACP => 15-methyl-trans-hexa-dec-2-enoyl-ACP + H2O in the cytoplasm. 15-methyl-3-hydroxy-hexa-decanoyl-ACP hydro-lyase (EC 4.2.1.59), no gene assigned.
- 15-methyl-trans-hexa-dec-2-enoyl-ACP + H+ + NADH => 15-methyl-hexa-decanoyl-ACP + NAD+ in the cytoplasm. 15-methyl-trans-hexa-dec-2-enoyl-ACPNAD+ oxidoreductase (A-specific) (EC 1.3.1.9), no gene assigned.
- 2-methylbutanoyl-ACP,2-methylbutyryl-ACP + H+ + Malonyl-[acyl-carrier protein] => 4-methyl-3-oxo-hexanoyl-ACP + acyl carrier protein + CO2 in the cytoplasm. 4-methyl-3-oxo-hexanoyl-ACPmalonyl-[acyl-carrier-protein] C-acyltransferase (decarboxylating) (EC 2.3.1.41), encoded by (PFWH6_RS20810 or PFWH6_RS20350) and (PFWH6_RS21670 or PFWH6_RS13790).
- 4-methyl-3-oxo-hexanoyl-ACP + H+ + NADPH <=> 4-methyl-3-hydroxy-hexanoyl-ACP + NADP+ in the cytoplasm. 4-methyl-3-oxo-hexanoyl-ACPNADP+ oxidoreductase (EC 1.1.1.100), encoded by PFWH6_RS21680 or PFWH6_RS10235 or PFWH6_RS09015 or PFWH6_RS16370 or PFWH6_RS03170 or PFWH6_RS14155 or PFWH6_RS08870 or PFWH6_RS13425.
- 4-methyl-3-hydroxy-hexanoyl-ACP => 4-methyl-trans-hex-2-enoyl-ACP + H2O in the cytoplasm. 4-methyl-3-hydroxy-hexanoyl-ACP hydro-lyase (EC 4.2.1.59), no gene assigned.
- 4-methyl-trans-hex-2-enoyl-ACP + H+ + NADPH => 4-methyl-hexanoyl-ACP + NADP+ in the cytoplasm. 4mthex2eACP[c][e]:nad[c]P+ oxidoreductase (A-specific) (EC 1.3.1.10), no gene assigned.
- 4-methyl-hexanoyl-ACP + H+ + Malonyl-[acyl-carrier protein] => 6-methyl-3-oxo-octanoyl-ACP + acyl carrier protein + CO2 in the cytoplasm. 4-methyl-hexanoyl-ACPmalonyl-[acyl-carrier-protein] C-acyltransferase (decarboxylating) (EC 2.3.1.41), encoded by (PFWH6_RS13790 or PFWH6_RS21670) and (PFWH6_RS20810 or PFWH6_RS20350).
- 6-methyl-3-oxo-octanoyl-ACP + H+ + NADPH <=> 6-methyl-3-hydroxy-octanoyl-ACP + NADP+ in the cytoplasm. 6-methyl-3-oxo-octanoyl-ACPNADP+ oxidoreductase (EC 1.1.1.100), encoded by PFWH6_RS10235 or PFWH6_RS21680 or PFWH6_RS08870 or PFWH6_RS13425 or PFWH6_RS03170 or PFWH6_RS14155 or PFWH6_RS16370 or PFWH6_RS09015.
- 6-methyl-3-hydroxy-octanoyl-ACP => 6-methyl-trans-oct-2-enoyl-ACP + H2O in the cytoplasm. 6-methyl-3-hydroxy-octanoyl-ACP hydro-lyase (EC 4.2.1.59), no gene assigned.
- 6-methyl-trans-oct-2-enoyl-ACP + H+ + NADH => 6-methyl-octanoyl-ACP + NAD+ in the cytoplasm. 6-methyl-trans-oct-2-enoyl-ACPNAD+ oxidoreductase (A-specific) (EC 1.3.1.9), no gene assigned.
- 6-methyl-octanoyl-ACP + H+ + Malonyl-[acyl-carrier protein] => 8-methyl-3-oxo-decanoyl-ACP + acyl carrier protein + CO2 in the cytoplasm. 6-methyl-octanoyl-ACPmalonyl-[acyl-carrier-protein] C-acyltransferase (decarboxylating) (EC 2.3.1.41), encoded by (PFWH6_RS20810 or PFWH6_RS20350) and (PFWH6_RS13790 or PFWH6_RS21670).
- 8-methyl-3-oxo-decanoyl-ACP + H+ + NADPH <=> 8-methyl-3-hydroxy-decanoyl-ACP + NADP+ in the cytoplasm. 8-methyl-3-oxo-decanoyl-ACPNADP+ oxidoreductase (EC 1.1.1.100), encoded by PFWH6_RS21680 or PFWH6_RS10235 or PFWH6_RS16370 or PFWH6_RS09015 or PFWH6_RS08870 or PFWH6_RS13425 or PFWH6_RS03170 or PFWH6_RS14155.
- 8-methyl-3-hydroxy-decanoyl-ACP => 8-methyl-trans-dec-2-enoyl-ACP + H2O in the cytoplasm. 8-methyl-3-hydroxy-decanoyl-ACP hydro-lyase (EC 4.2.1.59), no gene assigned.
- 8-methyl-trans-dec-2-enoyl-ACP + H+ + NADH => 8-methyl-decanoyl-ACP + NAD+ in the cytoplasm. 8-methyl-trans-dec-2-enoyl-ACPNAD+ oxidoreductase (A-specific) (EC 1.3.1.9), no gene assigned.
- 8-methyl-decanoyl-ACP + H+ + Malonyl-[acyl-carrier protein] => 10-methyl-3-oxo-dodecanoyl-ACP + acyl carrier protein + CO2 in the cytoplasm. 8-methyl-decanoyl-ACPmalonyl-[acyl-carrier-protein] C-acyltransferase (decarboxylating) (EC 2.3.1.41), encoded by (PFWH6_RS20350 or PFWH6_RS20810) and (PFWH6_RS13790 or PFWH6_RS21670).
- 10-methyl-3-oxo-dodecanoyl-ACP + H+ + NADPH <=> 10-methyl-3-hydroxy-dodecanoyl-ACP + NADP+ in the cytoplasm. 10-methyl-3-oxo-dodecanoyl-ACPNADP+ oxidoreductase (EC 1.1.1.100), encoded by PFWH6_RS09015 or PFWH6_RS16370 or PFWH6_RS03170 or PFWH6_RS14155 or PFWH6_RS08870 or PFWH6_RS13425 or PFWH6_RS21680 or PFWH6_RS10235.
- 10-methyl-3-hydroxy-dodecanoyl-ACP => 10-methyl-trans-dodec-2-enoyl-ACP + H2O in the cytoplasm. 10-methyl-3-hydroxy-dodecanoyl-ACP hydro-lyase (EC 4.2.1.59), no gene assigned.
- 10-methyl-trans-dodec-2-enoyl-ACP + H+ + NADPH => 10-methyl-dodecanoyl-ACP + NADP+ in the cytoplasm. 10mtddec2eACP[c][e]:nad[c]P+ oxidoreductase (A-specific) (EC 1.3.1.10), no gene assigned.
- 10-methyl-dodecanoyl-ACP + H+ + Malonyl-[acyl-carrier protein] => 12-methyl-3-oxo-tetra-decanoyl-ACP + acyl carrier protein + CO2 in the cytoplasm. 10-methyl-dodecanoyl-ACPmalonyl-[acyl-carrier-protein] C-acyltransferase (decarboxylating) (EC 2.3.1.41), encoded by (PFWH6_RS20810 or PFWH6_RS20350) and (PFWH6_RS13790 or PFWH6_RS21670).
- 12-methyl-3-oxo-tetra-decanoyl-ACP + H+ + NADPH <=> 12-methyl-3-hydroxy-tetra-decanoyl-ACP + NADP+ in the cytoplasm. 12-methyl-3-oxo-tetra-decanoyl-ACPNADP+ oxidoreductase (EC 1.1.1.100), encoded by PFWH6_RS21680 or PFWH6_RS10235 or PFWH6_RS09015 or PFWH6_RS16370 or PFWH6_RS14155 or PFWH6_RS03170 or PFWH6_RS08870 or PFWH6_RS13425.
- 12-methyl-3-hydroxy-tetra-decanoyl-ACP => 12-methyl-trans-tetra-dec-2-enoyl-ACP + H2O in the cytoplasm. 12-methyl-3-hydroxy-tetra-decanoyl-ACP hydro-lyase (EC 4.2.1.59), no gene assigned.
- 12-methyl-trans-tetra-dec-2-enoyl-ACP + H+ + NADH => 12-methyl-tetra-decanoyl-ACP + NAD+ in the cytoplasm. 12-methyl-trans-tetra-dec-2-enoyl-ACPNAD+ oxidoreductase (A-specific) (EC 1.3.1.9), no gene assigned.
- 12-methyl-tetra-decanoyl-ACP + H+ + Malonyl-[acyl-carrier protein] => 14-methyl-3-oxo-hexa-decanoyl-ACP + acyl carrier protein + CO2 in the cytoplasm. 12-methyl-tetra-decanoyl-ACPmalonyl-[acyl-carrier-protein] C-acyltransferase (decarboxylating) (EC 2.3.1.41), encoded by (PFWH6_RS20810 or PFWH6_RS20350) and (PFWH6_RS21670 or PFWH6_RS13790).
- 14-methyl-3-oxo-hexa-decanoyl-ACP + H+ + NADPH <=> 14-methyl-3-hydroxy-hexa-decanoyl-ACP + NADP+ in the cytoplasm. 14-methyl-3-oxo-hexa-decanoyl-ACPNADP+ oxidoreductase (EC 1.1.1.100), encoded by PFWH6_RS21680 or PFWH6_RS10235 or PFWH6_RS09015 or PFWH6_RS16370 or PFWH6_RS14155 or PFWH6_RS03170 or PFWH6_RS13425 or PFWH6_RS08870.
- 14-methyl-3-hydroxy-hexa-decanoyl-ACP => 14-methyl-trans-hexa-dec-2-enoyl-ACP + H2O in the cytoplasm. 14-methyl-3-hydroxy-hexa-decanoyl-ACP hydro-lyase (EC 4.2.1.59), no gene assigned.
- 14-methyl-trans-hexa-dec-2-enoyl-ACP + H+ + NADPH => 14-methyl-hexa-decanoyl-ACP + NADP+ in the cytoplasm. 14mtpalm2eACP[c][e]:nad[c]P+ oxidoreductase (A-specific) (EC 1.3.1.10), no gene assigned.
- 4-methyl-pentanoyl-ACP + H+ + Malonyl-[acyl-carrier protein] => 6-methyl-3-oxo-heptanoyl-ACP + acyl carrier protein + CO2 in the cytoplasm. 4-methyl-pentanoyl-ACPmalonyl-[acyl-carrier-protein] C-acyltransferase (decarboxylating) (EC 2.3.1.41), encoded by (PFWH6_RS20810 or PFWH6_RS20350) and (PFWH6_RS21670 or PFWH6_RS13790).
- 6-methyl-3-oxo-heptanoyl-ACP + H+ + NADPH <=> 6-methyl-3-hydroxy-heptanoyl-ACP + NADP+ in the cytoplasm. 6-methyl-3-oxo-heptanoyl-ACPNADP+ oxidoreductase (EC 1.1.1.100), encoded by PFWH6_RS14155 or PFWH6_RS03170 or PFWH6_RS08870 or PFWH6_RS13425 or PFWH6_RS09015 or PFWH6_RS16370 or PFWH6_RS10235 or PFWH6_RS21680.
- 6-methyl-heptanoyl-ACP + H+ + Malonyl-[acyl-carrier protein] => 8-methyl-3-oxo-nonanoyl-ACP + acyl carrier protein + CO2 in the cytoplasm. 6-methyl-heptanoyl-ACPmalonyl-[acyl-carrier-protein] C-acyltransferase (decarboxylating) (EC 2.3.1.41), encoded by (PFWH6_RS20810 or PFWH6_RS20350) and (PFWH6_RS21670 or PFWH6_RS13790).
- 8-methyl-3-oxo-nonanoyl-ACP + H+ + NADPH <=> 8-methyl-3-hydroxy-nonanoyl-ACP + NADP+ in the cytoplasm. 8-methyl-3-oxo-nonanoyl-ACPNADP+ oxidoreductase (EC 1.1.1.100), encoded by PFWH6_RS14155 or PFWH6_RS03170 or PFWH6_RS13425 or PFWH6_RS08870 or PFWH6_RS09015 or PFWH6_RS16370 or PFWH6_RS10235 or PFWH6_RS21680.
- 8-methyl-nonanoyl-ACP + H+ + Malonyl-[acyl-carrier protein] => 10-methyl-3-oxo-undecanoyl-ACP + acyl carrier protein + CO2 in the cytoplasm. 8-methyl-nonanoyl-ACPmalonyl-[acyl-carrier-protein] C-acyltransferase (decarboxylating) (EC 2.3.1.41), encoded by (PFWH6_RS21670 or PFWH6_RS13790) and (PFWH6_RS20350 or PFWH6_RS20810).
- 10-methyl-3-oxo-undecanoyl-ACP + H+ + NADPH <=> 10-methyl-3-hydroxy-undecanoyl-ACP + NADP+ in the cytoplasm. 10-methyl-3-oxo-undecanoyl-ACPNADP+ oxidoreductase (EC 1.1.1.100), encoded by PFWH6_RS14155 or PFWH6_RS03170 or PFWH6_RS13425 or PFWH6_RS08870 or PFWH6_RS09015 or PFWH6_RS16370 or PFWH6_RS10235 or PFWH6_RS21680.
- 2-Methylprop-2-enoyl-CoA + H2O => (S)-3-Hydroxyisobutyryl-CoA in the cytoplasm. 3-hydroxyacyl-CoA dehydratase (3-hydroxyisobutyryl-CoA) (EC 4.2.1.17), encoded by PFWH6_RS13260 or PFWH6_RS06980.
- 2-methylcrotonoyl-CoA(4-) + H2O <=> (2S,3S)-3-hydroxy-2-methylbutanoyl-CoA(4-) in the cytoplasm. 2-Methylprop-2-enoyl-CoA (2-Methylbut-2-enoyl-CoA) (EC 4.2.1.17), encoded by PFWH6_RS21445 or PFWH6_RS06980.
- (2S,3S)-3-hydroxy-2-methylbutanoyl-CoA(4-) + NAD+ <=> 2-methylacetoacetyl-CoA(4-) + H+ + NADH in the cytoplasm. 3-hydroxyacyl-CoA dehydrogenase (2-Methylacetoacetyl-CoA) (EC 1.1.1.35), encoded by (PFWH6_RS21445 or PFWH6_RS06980) and (PFWH6_RS21445 or PFWH6_RS26365).
- ATP + CoA + tetradecanoate (n-C14:0) => AMP + Diphosphate + Tetradecanoyl-CoA (n-C14:0CoA) in the cytoplasm. Fatty-Acid- Coenzyme A Ligase (Tetradecanoate) (EC 6.2.1.3), encoded by PFWH6_RS09115 or PFWH6_RS15190 or PFWH6_RS15575 or PFWH6_RS24530 or PFWH6_RS22260 or PFWH6_RS08590.
- ATP + CoA + Hexadecanoate (n-C16:0) => AMP + Palmitoyl-CoA (n-C16:0CoA) + Diphosphate in the cytoplasm. C160 Fatty Acid Activation (EC 6.2.1.3), encoded by PFWH6_RS22260 or PFWH6_RS24530 or PFWH6_RS15575 or PFWH6_RS15190 or PFWH6_RS09115 or PFWH6_RS08590 or PFWH6_RS17690.
- ATP + CoA + Hexadecenoate (n-C16:1) <=> AMP + Hexadecenoyl-CoA (n-C16:1CoA) + Diphosphate in the cytoplasm. Fatty-Acid- Coenzyme A Ligase (Hexadecenoate), encoded by PFWH6_RS22260 or PFWH6_RS15575 or PFWH6_RS24530 or PFWH6_RS15190 or PFWH6_RS09115 or PFWH6_RS08590.
- ATP + CoA + octadecanoate (n-C18:0) => AMP + Diphosphate + Stearoyl-CoA (n-C18:0CoA) in the cytoplasm. C180 Fatty Acid Activation (EC 6.2.1.3), encoded by PFWH6_RS09115 or PFWH6_RS15190 or PFWH6_RS15575 or PFWH6_RS24530 or PFWH6_RS22260 or PFWH6_RS08590.
- ATP + CoA + octadecenoate (n-C18:1) => AMP + Octadecenoyl-CoA (n-C18:1CoA) + Diphosphate in the cytoplasm. C181 Fatty Acid Activation (EC 6.2.1.3), encoded by PFWH6_RS08590 or PFWH6_RS09115 or PFWH6_RS15190 or PFWH6_RS15575 or PFWH6_RS24530 or PFWH6_RS22260.
- ATP + CoA + Fatty acid (Anteiso-C15:0) <=> fa4coa,Anteiso-C15:0 CoA Anteisopentadecanoyl-CoA + AMP + Diphosphate in the cytoplasm. fatty-acid--CoA ligase (ANTEISO15) (EC 6.2.1.3), encoded by PFWH6_RS08590 or PFWH6_RS24530 or PFWH6_RS15575 or PFWH6_RS22260 or PFWH6_RS09115 or PFWH6_RS15190.
- ATP + CoA + Fatty acid (Anteiso-C17:0) <=> fa12coa,Anteiso-C17:0 CoA Anteisoheptadecanoyl-CoA + AMP + Diphosphate in the cytoplasm. fatty-acid--CoA ligase (ANTEISO17) (EC 6.2.1.3), encoded by PFWH6_RS08590 or PFWH6_RS15190 or PFWH6_RS09115 or PFWH6_RS22260 or PFWH6_RS15575 or PFWH6_RS24530.
- ATP + CoA + Fatty acid (Iso-C14:0) <=> AMP + fa1coa,Iso-C14:0 CoA Isotetradecanoyl-CoA + Diphosphate in the cytoplasm. fatty-acid--CoA ligase (ISO14) (EC 6.2.1.3), encoded by PFWH6_RS15190 or PFWH6_RS09115 or PFWH6_RS22260 or PFWH6_RS24530 or PFWH6_RS15575 or PFWH6_RS08590.
- ATP + CoA + Fatty acid (Iso-C15:0) <=> AMP + fa3coa,Iso-C15:0 CoA Isopentadecanoyl-CoA + Diphosphate in the cytoplasm. fatty-acid--CoA ligase (ISO15) (EC 6.2.1.3), encoded by PFWH6_RS08590 or PFWH6_RS22260 or PFWH6_RS15575 or PFWH6_RS24530 or PFWH6_RS15190 or PFWH6_RS09115.
- ATP + CoA + Fatty acid (iso-C16:0) <=> AMP + fa6coa,Iso-C16:0 CoA Isohexadecanoyl-CoA + Diphosphate in the cytoplasm. fatty-acid--CoA ligase (ISO16) (EC 6.2.1.3), encoded by PFWH6_RS22260 or PFWH6_RS15575 or PFWH6_RS24530 or PFWH6_RS15190 or PFWH6_RS09115 or PFWH6_RS08590.
- ATP + CoA + Fatty acid (Iso-C17:0) <=> AMP + fa11coa, Iso-C17:0 CoA Isoheptadecanoyl-CoA + Diphosphate in the cytoplasm. fatty-acid--CoA ligase (ISO17) (EC 6.2.1.3), encoded by PFWH6_RS24530 or PFWH6_RS15575 or PFWH6_RS22260 or PFWH6_RS09115 or PFWH6_RS15190 or PFWH6_RS08590.
- Acetoacetyl-CoA + H+ + NADH <=> (S)-3-hydroxybutanoyl-CoA(4-) + NAD+ in the cytoplasm. 3-hydroxyacyl-CoA dehydrogenase (acetoacetyl-CoA) (EC 1.1.1.35), encoded by (PFWH6_RS21445 or PFWH6_RS06980) and (PFWH6_RS21445 or PFWH6_RS26365).
- (S)-3-hydroxybutanoyl-CoA(4-) <=> crotonoyl-CoA(4-) + H2O in the cytoplasm. 3-hydroxyacyl-CoA dehydratase (3-hydroxybutanoyl-CoA) (EC 4.2.1.17), no gene assigned.
- 3-Oxohexanoyl-CoA + H+ + NADH <=> (S)-3-Hydroxyhexanoyl-CoA + NAD+ in the cytoplasm. 3-hydroxyacyl-CoA dehydrogenase (3-oxohexanoyl-CoA) (EC 1.1.1.35), encoded by (PFWH6_RS26365 or PFWH6_RS21445) and (PFWH6_RS06980 or PFWH6_RS21445).
- 3-Oxooctanoyl-CoA + H+ + NADH <=> (S)-3-Hydroxyoctanoyl-CoA + NAD+ in the cytoplasm. 3-hydroxyacyl-CoA dehydrogenase (3-oxooctanoyl-CoA) (EC 1.1.1.35), encoded by (PFWH6_RS26365 or PFWH6_RS21445) and (PFWH6_RS06980 or PFWH6_RS21445).
- 3-Oxodecanoyl-CoA + H+ + NADH <=> (S)-3-Hydroxydecanoyl-CoA + NAD+ in the cytoplasm. 3-hydroxyacyl-CoA dehydrogenase (3-oxodecanoyl-CoA) (EC 1.1.1.35), encoded by (PFWH6_RS21445 or PFWH6_RS26365) and (PFWH6_RS06980 or PFWH6_RS21445).
- 3-Oxododecanoyl-CoA + H+ + NADH <=> (S)-3-Hydroxydodecanoyl-CoA + NAD+ in the cytoplasm. 3-hydroxyacyl-CoA dehydrogenase (3-oxododecanoyl-CoA) (EC 1.1.1.35), encoded by (PFWH6_RS06980 or PFWH6_RS21445) and (PFWH6_RS21445 or PFWH6_RS26365).
- 3-Oxotetradecanoyl-CoA + H+ + NADH <=> (S)-3-Hydroxytetradecanoyl-CoA + NAD+ in the cytoplasm. 3-hydroxyacyl-CoA dehydrogenase (3-oxotetradecanoyl-CoA) (EC 1.1.1.35), encoded by (PFWH6_RS21445 or PFWH6_RS26365) and (PFWH6_RS21445 or PFWH6_RS06980).
- 3-oxopalmitoyl-CoA(4-) + H+ + NADH <=> (S)-3-Hydroxyhexadecanoyl-CoA + NAD+ in the cytoplasm. 3-hydroxyacyl-CoA dehydrogenase (3-oxohexadecanoyl-CoA) (EC 1.1.1.35), encoded by (PFWH6_RS06980 or PFWH6_RS21445) and (PFWH6_RS26365 or PFWH6_RS21445).
- (3S)-3-Hydroxyadipyl-CoA + NAD+ => H+ + NADH + 3-Oxoadipyl-CoA in the cytoplasm. 3-hydroxyadipyl-CoA dehydrogenase (NADH) (EC 1.1.1.35), encoded by (PFWH6_RS21445 or PFWH6_RS26365) and (PFWH6_RS06980 or PFWH6_RS21445).
- Acetyl-ACP + H+ + Malonyl-[acyl-carrier protein] => acyl carrier protein + Acetoacetyl-ACP + CO2 in the cytoplasm. beta-ketoacyl-ACP synthase (EC 2.3.1.41), encoded by ((PFWH6_RS13790 or PFWH6_RS21670) and (PFWH6_RS20350 or PFWH6_RS20810)) or PFWH6_RS08550.
- Acetoacetyl-ACP + H+ + NADPH <=> (3R)-3-Hydroxyacyl-[acyl-carrier protein] + NADP+ in the cytoplasm. 3-oxoacyl-[acyl-carrier-protein] reductase (n-C4:0) (EC 1.1.1.100), encoded by PFWH6_RS09015 or PFWH6_RS16370 or PFWH6_RS14155 or PFWH6_RS03170 or PFWH6_RS13425 or PFWH6_RS08870 or PFWH6_RS21680 or PFWH6_RS10235.
- (3R)-3-Hydroxyacyl-[acyl-carrier protein] => But-2-enoyl-[acyl-carrier protein] + H2O in the cytoplasm. 3-hydroxyacyl-[acyl-carrier-protein] dehydratase (n-C4:0) (EC 4.2.1.59), no gene assigned.
- But-2-enoyl-[acyl-carrier protein] + H+ + NADH => Butyryl-ACP (n-C4:0ACP) + NAD+ in the cytoplasm. enoyl-[acyl-carrier-protein] reductase (NADH) (n-C4:0) (EC 1.3.1.9), no gene assigned.
- Butyryl-ACP (n-C4:0ACP) + H+ + Malonyl-[acyl-carrier protein] => 3-Oxohexanoyl-[acyl-carrier protein] + acyl carrier protein + CO2 in the cytoplasm. 3-oxoacyl-[acyl-carrier-protein] synthase (n-C6:0) (EC 2.3.1.41), encoded by ((PFWH6_RS20810 or PFWH6_RS20350) and (PFWH6_RS13790 or PFWH6_RS21670)) or PFWH6_RS08550.
- 3-Oxohexanoyl-[acyl-carrier protein] + H+ + NADPH <=> (R)-3-Hydroxyhexanoyl-[acyl-carrier protein] + NADP+ in the cytoplasm. 3-oxoacyl-[acyl-carrier-protein] reductase (n-C6:0) (EC 1.1.1.100), encoded by PFWH6_RS21680 or PFWH6_RS10235 or PFWH6_RS16370 or PFWH6_RS09015 or PFWH6_RS13425 or PFWH6_RS08870 or PFWH6_RS14155 or PFWH6_RS03170.
- (R)-3-Hydroxyhexanoyl-[acyl-carrier protein] => H2O + trans-Hex-2-enoyl-[acyl-carrier protein] in the cytoplasm. 3-hydroxyacyl-[acyl-carrier-protein] dehydratase (n-C6:0) (EC 4.2.1.59), no gene assigned.
- H+ + NADH + trans-Hex-2-enoyl-[acyl-carrier protein] => Hexanoyl-ACP (n-C6:0ACP) + NAD+ in the cytoplasm. enoyl-[acyl-carrier-protein] reductase (NADH) (n-C6:0) (EC 1.3.1.9), no gene assigned.
- H+ + Hexanoyl-ACP (n-C6:0ACP) + Malonyl-[acyl-carrier protein] => 3-Oxooctanoyl-[acyl-carrier protein] + acyl carrier protein + CO2 in the cytoplasm. 3-oxoacyl-[acyl-carrier-protein] synthase (n-C8:0) (EC 2.3.1.41), encoded by ((PFWH6_RS13790 or PFWH6_RS21670) and (PFWH6_RS20350 or PFWH6_RS20810)) or PFWH6_RS08550.
- 3-Oxooctanoyl-[acyl-carrier protein] + H+ + NADPH <=> (R)-3-Hydroxyoctanoyl-[acyl-carrier protein] + NADP+ in the cytoplasm. 3-oxoacyl-[acyl-carrier-protein] reductase (n-C8:0) (EC 1.1.1.100), encoded by PFWH6_RS10235 or PFWH6_RS21680 or PFWH6_RS13425 or PFWH6_RS08870 or PFWH6_RS14155 or PFWH6_RS03170 or PFWH6_RS16370 or PFWH6_RS09015.
- (R)-3-Hydroxyoctanoyl-[acyl-carrier protein] => H2O + trans-Oct-2-enoyl-[acyl-carrier protein] in the cytoplasm. 3-hydroxyacyl-[acyl-carrier-protein] dehydratase (n-C8:0) (EC 4.2.1.59), no gene assigned.
- H+ + NADH + trans-Oct-2-enoyl-[acyl-carrier protein] => NAD+ + Octanoyl-ACP (n-C8:0ACP) in the cytoplasm. enoyl-[acyl-carrier-protein] reductase (NADH) (n-C8:0) (EC 1.3.1.9), no gene assigned.
- H+ + Malonyl-[acyl-carrier protein] + Octanoyl-ACP (n-C8:0ACP) => 3-Oxodecanoyl-[acyl-carrier protein] + acyl carrier protein + CO2 in the cytoplasm. 3-oxoacyl-[acyl-carrier-protein] synthase (n-C10:0) (EC 2.3.1.41), encoded by ((PFWH6_RS13790 or PFWH6_RS21670) and (PFWH6_RS20810 or PFWH6_RS20350)) or PFWH6_RS08550.
- 3-Oxodecanoyl-[acyl-carrier protein] + H+ + NADPH <=> (R)-3-Hydroxydecanoyl-[acyl-carrier protein] + NADP+ in the cytoplasm. 3-oxoacyl-[acyl-carrier-protein] reductase (n-C10:0) (EC 1.1.1.100), encoded by PFWH6_RS09015 or PFWH6_RS16370 or PFWH6_RS03170 or PFWH6_RS14155 or PFWH6_RS13425 or PFWH6_RS08870 or PFWH6_RS21680 or PFWH6_RS10235.
- (R)-3-Hydroxydecanoyl-[acyl-carrier protein] => H2O + trans-Dec-2-enoyl-[acyl-carrier protein] in the cytoplasm. 3-hydroxyacyl-[acyl-carrier-protein] dehydratase (n-C10:0) (EC 4.2.1.59), no gene assigned.
- H+ + NADH + trans-Dec-2-enoyl-[acyl-carrier protein] => Decanoyl-ACP (n-C10:0ACP) + NAD+ in the cytoplasm. enoyl-[acyl-carrier-protein] reductase (NADH) (n-C10:0) (EC 1.3.1.9), no gene assigned.
- Decanoyl-ACP (n-C10:0ACP) + H+ + Malonyl-[acyl-carrier protein] => 3-Oxododecanoyl-[acyl-carrier protein] + acyl carrier protein + CO2 in the cytoplasm. 3-oxoacyl-[acyl-carrier-protein] synthase (n-C12:0) (EC 2.3.1.41), encoded by ((PFWH6_RS20350 or PFWH6_RS20810) and (PFWH6_RS13790 or PFWH6_RS21670)) or PFWH6_RS08550.
- 3-Oxododecanoyl-[acyl-carrier protein] + H+ + NADPH <=> (R)-3-Hydroxydodecanoyl-[acyl-carrier protein] + NADP+ in the cytoplasm. 3-oxoacyl-[acyl-carrier-protein] reductase (n-C12:0) (EC 1.1.1.100), encoded by PFWH6_RS09015 or PFWH6_RS16370 or PFWH6_RS03170 or PFWH6_RS14155 or PFWH6_RS08870 or PFWH6_RS13425 or PFWH6_RS21680 or PFWH6_RS10235.
- (R)-3-Hydroxydodecanoyl-[acyl-carrier protein] => H2O + trans-Dodec-2-enoyl-[acyl-carrier protein] in the cytoplasm. 3-hydroxyacyl-[acyl-carrier-protein] dehydratase (n-C12:0) (EC 4.2.1.59), no gene assigned.
- H+ + NADH + trans-Dodec-2-enoyl-[acyl-carrier protein] => Dodecanoyl-ACP (n-C12:0ACP) + NAD+ in the cytoplasm. enoyl-[acyl-carrier-protein] reductase (NADH) (n-C12:0) (EC 1.3.1.9), no gene assigned.
- Dodecanoyl-ACP (n-C12:0ACP) + H+ + Malonyl-[acyl-carrier protein] => 3-Oxotetradecanoyl-[acyl-carrier protein] + acyl carrier protein + CO2 in the cytoplasm. 3-oxoacyl-[acyl-carrier-protein] synthase (n-C14:0) (EC 2.3.1.41), encoded by ((PFWH6_RS20350 or PFWH6_RS20810) and (PFWH6_RS21670 or PFWH6_RS13790)) or PFWH6_RS08550.
- 3-Oxotetradecanoyl-[acyl-carrier protein] + H+ + NADPH <=> (R)-3-Hydroxytetradecanoyl-[acyl-carrier protein] + NADP+ in the cytoplasm. 3-oxoacyl-[acyl-carrier-protein] reductase (n-C14:0) (EC 1.1.1.100), encoded by PFWH6_RS09015 or PFWH6_RS16370 or PFWH6_RS14155 or PFWH6_RS03170 or PFWH6_RS08870 or PFWH6_RS13425 or PFWH6_RS21680 or PFWH6_RS10235.
- (R)-3-Hydroxytetradecanoyl-[acyl-carrier protein] => H2O + trans-Tetradec-2-enoyl-[acyl-carrier protein] in the cytoplasm. 3-hydroxyacyl-[acyl-carrier-protein] dehydratase (n-C14:0) (EC 4.2.1.59), no gene assigned.
- H+ + NADH + trans-Tetradec-2-enoyl-[acyl-carrier protein] => Myristoyl-ACP (n-C14:0ACP) + NAD+ in the cytoplasm. enoyl-[acyl-carrier-protein] reductase (NADH) (n-C14:0) (EC 1.3.1.9), no gene assigned.
- H+ + Malonyl-[acyl-carrier protein] + Myristoyl-ACP (n-C14:0ACP) => 3-Oxohexadecanoyl-[acyl-carrier protein] + acyl carrier protein + CO2 in the cytoplasm. 3-oxoacyl-[acyl-carrier-protein] synthase (n-C16:0) (EC 2.3.1.41), encoded by ((PFWH6_RS13790 or PFWH6_RS21670) and (PFWH6_RS20350 or PFWH6_RS20810)) or PFWH6_RS08550.
- 3-Oxohexadecanoyl-[acyl-carrier protein] + H+ + NADPH <=> R-3-hydroxypalmitoyl-[acyl-carrier protein] + NADP+ in the cytoplasm. 3-oxoacyl-[acyl-carrier-protein] reductase (n-C16:0) (EC 1.1.1.100), encoded by PFWH6_RS09015 or PFWH6_RS16370 or PFWH6_RS03170 or PFWH6_RS14155 or PFWH6_RS13425 or PFWH6_RS08870 or PFWH6_RS21680 or PFWH6_RS10235.
- R-3-hydroxypalmitoyl-[acyl-carrier protein] => H2O + trans-Hexadec-2-enoyl-[acyl-carrier protein] in the cytoplasm. 3-hydroxyacyl-[acyl-carrier-protein] dehydratase (n-C16:0) (EC 4.2.1.59), no gene assigned.
- H+ + NADH + trans-Hexadec-2-enoyl-[acyl-carrier protein] => NAD+ + Palmitoyl-ACP (n-C16:0ACP) in the cytoplasm. enoyl-[acyl-carrier-protein] reductase (NADH) (n-C16:0) (EC 1.3.1.9), no gene assigned.
- H+ + Malonyl-[acyl-carrier protein] + Palmitoyl-ACP (n-C16:0ACP) => 3-Oxooctadecanoyl-[acyl-carrier protein] + acyl carrier protein + CO2 in the cytoplasm. 3-oxoacyl-[acyl-carrier-protein] synthase (n-C18:0) (EC 2.3.1.41), encoded by (PFWH6_RS20810 or PFWH6_RS20350) and (PFWH6_RS13790 or PFWH6_RS21670).
- 3-Oxooctadecanoyl-[acyl-carrier protein] + H+ + NADPH <=> (R)-3-Hydroxyoctadecanoyl-[acyl-carrier protein] + NADP+ in the cytoplasm. 3-oxoacyl-[acyl-carrier-protein] reductase (n-C18:0) (EC 1.1.1.100), encoded by PFWH6_RS10235 or PFWH6_RS21680 or PFWH6_RS13425 or PFWH6_RS08870 or PFWH6_RS03170 or PFWH6_RS14155 or PFWH6_RS16370 or PFWH6_RS09015.
- (R)-3-Hydroxyoctadecanoyl-[acyl-carrier protein] => H2O + trans-octadec-2-enoyl-[acyl-carrier protein] in the cytoplasm. 3-hydroxyacyl-[acyl-carrier-protein] dehydratase (n-C18:0) (EC 4.2.1.59), no gene assigned.
- H+ + NADH + trans-octadec-2-enoyl-[acyl-carrier protein] => NAD+ + Octadecanoyl-ACP (n-C18:0ACP) in the cytoplasm. enoyl-[acyl-carrier-protein] reductase (NADH) (n-C18:0) (EC 1.3.1.9), no gene assigned.

Genes: PFWH6_RS09015, PFWH6_RS16370, PFWH6_RS03170, PFWH6_RS14155, PFWH6_RS13425, PFWH6_RS08870, PFWH6_RS21680, PFWH6_RS10235, PFWH6_RS13790, PFWH6_RS21670, PFWH6_RS20810, PFWH6_RS20350, PFWH6_RS08550, PFWH6_RS13260, PFWH6_RS06980, PFWH6_RS21445, PFWH6_RS09115, PFWH6_RS15190, PFWH6_RS15575, PFWH6_RS24530, PFWH6_RS22260, PFWH6_RS08590, PFWH6_RS17690, PFWH6_RS26365